Cardiolipin Biosynthesis CL(i-14:0/i-16:0/i-15:0/a-17:0)[rac] (SMP0447760)

Organism: Homo sapiens
Category: Metabolite Pathway / Metabolic

Description:
Cardiolipin (CL) is an important component of the inner mitochondrial membrane where it constitutes about 20% of the total lipid composition. It is essential for the optimal function of numerous enzymes that are involved in mitochondrial energy metabolism (Wikipedia). Cardiolipin biosynthesis occurs mainly in the mitochondria, but there also exists an alternative synthesis route for CDP-diacylglycerol that takes place in the endoplasmic reticulum. This second route may supplement this pathway. All membrane-localized enzymes are coloured dark green in the image. First, dihydroxyacetone phosphate (or glycerone phosphate) from glycolysis is used by the cytosolic enzyme glycerol-3-phosphate dehydrogenase [NAD(+)] to synthesize sn-glycerol 3-phosphate. Second, the mitochondrial outer membrane enzyme glycerol-3-phosphate acyltransferase esterifies an acyl-group to the sn-1 position of sn-glycerol 3-phosphate to form 1-acyl-sn-glycerol 3-phosphate (lysophosphatidic acid or LPA). Third, the enzyme 1-acyl-sn-glycerol-3-phosphate acyltransferase converts LPA into phosphatidic acid (PA or 1,2-diacyl-sn-glycerol 3-phosphate) by esterifying an acyl-group to the sn-2 position of the glycerol backbone. PA is then transferred to the inner mitochondrial membrane to continue cardiolipin synthesis. Fourth, magnesium-dependent phosphatidate cytidylyltransferase catalyzes the conversion of PA into CDP-diacylglycerol. Fifth, CDP-diacylglycerol--glycerol-3-phosphate 3-phosphatidyltransferase synthesizes phosphatidylglycerophosphate (PGP). Sixth, phosphatidylglycerophosphatase and protein-tyrosine phosphatase dephosphorylates PGP to form phosphatidylglycerol (PG). Last, cardiolipin synthase catalyzes the synthesis of cardiolipin by transferring a phosphatidyl group from a second CDP-diacylglycerol to PG. It requires a divalent metal cation cofactor.

References:
PMID 16678169, PMID 21173190, PMID 22409430, PMID 16460752, PMID 24549054, PMID 7772607, PMID 14702039, PMID 17974005